Pathway: Benzoate degradation - Sphingopyxis sp. BSN-002
KEGG pathway spbs00362
Organism: Sphingopyxis sp. BSN-002 (Prokaryotes > Bacteria > Alphaproteobacteria > Sphingopyxis)
Derived from the reference map by orthology, which does not show that the pathway is active here.
Class: Metabolism > Xenobiotics biodegradation and metabolism

[Reactions]
- Cyclohexane-1-carboxylate => trans-4-Hydroxycyclohexanecarboxylate. Cyclohexane-1-carboxylate + 2 Reduced ferredoxin + Oxygen + 2 H+ <=> trans-4-Hydroxycyclohexanecarboxylate + 2 Oxidized ferredoxin + H2O (R13327, EC 1.14.15.40). Catalysed by 3-phenylpropionate/trans-cinnamate dioxygenase ferredoxin reductase component: L7H23_06395; ferredoxin, 2Fe-2S: L7H23_04385.
- 2-Hydroxy-2,4-pentadienoate => 4-Hydroxy-2-oxopentanoate. 2-Hydroxy-2,4-pentadienoate + H2O <=> 4-Hydroxy-2-oxopentanoate (R02601, EC 4.2.1.80). Catalysed by 2-keto-4-pentenoate hydratase: L7H23_05675, L7H23_11615.
- 2-Hydroxymuconate <=> gamma-Oxalocrotonate (R03966, EC 5.3.2.6). Catalysed by 4-oxalocrotonate tautomerase: L7H23_06485.
- 3-Oxoadipyl-CoA => Succinyl-CoA + Acetyl-CoA. Succinyl-CoA + Acetyl-CoA <=> CoA + 3-Oxoadipyl-CoA (R00829, EC 2.3.1.16). Catalysed by acetyl-CoA acyltransferase: L7H23_07685, L7H23_08245.
- 2-Carboxy-2,5-dihydro-5-oxofuran-2-acetate <=> 2-Oxo-2,3-dihydrofuran-5-acetate. 2-Carboxy-2,5-dihydro-5-oxofuran-2-acetate <=> 2-Oxo-2,3-dihydrofuran-5-acetate + CO2 (R03470, EC 4.1.1.44). Catalysed by 4-carboxymuconolactone decarboxylase: L7H23_07690.
- 3-Hydroxypimeloyl-CoA => 3-Oxopimeloyl-CoA. 3-Hydroxypimeloyl-CoA + NAD+ <=> 3-Oxopimeloyl-CoA + NADH + H+ (R05305, EC 1.1.1.35). Catalysed by 3-hydroxyacyl-CoA dehydrogenase: L7H23_11690.
- 3-Oxopimeloyl-CoA => Glutaryl-CoA. 3-Oxopimeloyl-CoA + CoA <=> Glutaryl-CoA + Acetyl-CoA (R05586, EC 2.3.1.16). Catalysed by acetyl-CoA acyltransferase: L7H23_07685, L7H23_08245.
- Glutaryl-CoA => Crotonoyl-CoA. Glutaryl-CoA + Electron-transferring flavoprotein <=> Crotonoyl-CoA + Reduced electron-transferring flavoprotein + CO2 (R02488, EC 1.3.8.6). Catalysed by glutaryl-CoA dehydrogenase: L7H23_10820.
- Crotonoyl-CoA => (S)-3-Hydroxybutanoyl-CoA. (S)-3-Hydroxybutanoyl-CoA <=> Crotonoyl-CoA + H2O (R03026, EC 4.2.1.17). Catalysed by enoyl-CoA hydratase: L7H23_11675.
- (S)-3-Hydroxybutanoyl-CoA => Acetoacetyl-CoA. (S)-3-Hydroxybutanoyl-CoA + NADP+ <=> Acetoacetyl-CoA + NADPH + H+ (R01976, EC 1.1.1.157). Catalysed by 3-hydroxybutyryl-CoA dehydrogenase: L7H23_11800.
- Acetoacetyl-CoA => Acetyl-CoA. 2 Acetyl-CoA <=> CoA + Acetoacetyl-CoA (R00238, EC 2.3.1.16, 2.3.1.9). Catalysed by acetyl-CoA C-acetyltransferase: L7H23_02260, L7H23_03625, L7H23_03905, L7H23_06420, L7H23_06470, L7H23_15260, L7H23_17155, L7H23_17160; acetyl-CoA acyltransferase: L7H23_07685, L7H23_08245.
